# Pentose phosphate pathway - Burkholderia sp. PAMC 26561
KEGG pathway bum00030
Organism: Burkholderia sp. PAMC 26561 (Prokaryotes > Bacteria > Betaproteobacteria > Burkholderia)
The steps and any description are KEGG's general ones. This genome's genes are matched to them by orthology.
Class: Metabolism > Carbohydrate metabolism

The pentose phosphate pathway is a process of glucose turnover that produces NADPH as reducing equivalents and pentoses as essential parts of nucleotides. There are two different phases in the pathway. One is irreversible oxidative phase in which glucose-6P is converted to ribulose-5P by oxidative decarboxylation, and NADPH is generated. The other is reversible non-oxidative phase in which phosphorylated sugars are interconverted to generate xylulose-5P, ribulose-5P, and ribose-5P. Phosphoribosyl pyrophosphate (PRPP) formed from ribose-5P is an activated compound used in the biosynthesis of histidine and purine/pyrimidine nucleotides. This pathway map also shows the Entner-Doudoroff pathway where 6-P-gluconate is dehydrated and then cleaved into pyruvate and glyceraldehyde-3P.

Pentose phosphate pathway (Pentose phosphate cycle) (module M00004, complete in this genome):
1. beta-D-Glucose 6-phosphate => D-Glucono-1,5-lactone 6-phosphate. beta-D-Glucose 6-phosphate + NADP+ <=> D-Glucono-1,5-lactone 6-phosphate + NADPH + H+ (R02736, EC 1.1.1.363, 1.1.1.49). Catalysed by glucose-6-phosphate 1-dehydrogenase: AXG89_10370, AXG89_17540, AXG89_22090, AXG89_24230, AXG89_28460. Alternatively: beta-D-Glucose 6-phosphate + NAD+ <=> D-Glucono-1,5-lactone 6-phosphate + NADH + H+ (R10907, EC 1.1.1.363). Catalysed by glucose-6-phosphate 1-dehydrogenase: AXG89_10370, AXG89_17540, AXG89_22090, AXG89_24230, AXG89_28460.
2. D-Glucono-1,5-lactone 6-phosphate => 6-Phospho-D-gluconate. D-Glucono-1,5-lactone 6-phosphate + H2O <=> 6-Phospho-D-gluconate (R02035, EC 3.1.1.31). Catalysed by 6-phosphogluconolactonase: AXG89_10375; 6-phosphogluconolactonase: AXG89_10825, AXG89_22820, AXG89_22845, AXG89_26285, AXG89_32280, AXG89_37615.
3. 6-Phospho-D-gluconate => D-Ribulose 5-phosphate. 6-Phospho-D-gluconate + NADP+ <=> D-Ribulose 5-phosphate + CO2 + NADPH + H+ (R01528, EC 1.1.1.44). Catalysed by 6-phosphogluconate dehydrogenase: AXG89_12445, AXG89_18615. Alternatively: 6-Phospho-D-gluconate + NAD+ <=> D-Ribulose 5-phosphate + CO2 + NADH + H+ (R10221, EC 1.1.1.343). Catalysed by 6-phosphogluconate dehydrogenase: AXG89_12445, AXG89_18615.
4. D-Ribulose 5-phosphate <=> D-Xylulose 5-phosphate (R01529, EC 5.1.3.1). Catalysed by ribulose-phosphate 3-epimerase: AXG89_03650.
5. From the product of step 3: D-Ribulose 5-phosphate <=> D-Ribose 5-phosphate. D-Ribose 5-phosphate <=> D-Ribulose 5-phosphate (R01056, EC 5.3.1.6). Catalysed by ribose 5-phosphate isomerase A: AXG89_14615, AXG89_41045.
6. D-Ribose 5-phosphate + D-Xylulose 5-phosphate <=> Sedoheptulose 7-phosphate + D-Glyceraldehyde 3-phosphate. Sedoheptulose 7-phosphate + D-Glyceraldehyde 3-phosphate <=> D-Ribose 5-phosphate + D-Xylulose 5-phosphate (R01641, EC 2.2.1.1). Catalysed by transketolase: AXG89_08465, AXG89_12440, AXG89_30205, AXG89_30210.
7. Sedoheptulose 7-phosphate + D-Glyceraldehyde 3-phosphate <=> D-Erythrose 4-phosphate + D-Fructose 6-phosphate (R08575, EC 2.2.1.2). Catalysed by transaldolase: AXG89_10755.
8. D-Erythrose 4-phosphate + D-Xylulose 5-phosphate <=> D-Fructose 6-phosphate + D-Glyceraldehyde 3-phosphate. D-Fructose 6-phosphate + D-Glyceraldehyde 3-phosphate <=> D-Erythrose 4-phosphate + D-Xylulose 5-phosphate (R01067, EC 2.2.1.1). Catalysed by transketolase: AXG89_08465, AXG89_12440, AXG89_30205, AXG89_30210.
9. D-Fructose 6-phosphate <=> alpha-D-Glucose 6-phosphate. alpha-D-Glucose 6-phosphate <=> D-Fructose 6-phosphate (R13199, EC 5.3.1.9). Catalysed by glucose-6-phosphate isomerase: AXG89_13105; glucose-6-phosphate isomerase, archaeal: AXG89_13670.
10. alpha-D-Glucose 6-phosphate <=> beta-D-Glucose 6-phosphate (R02739, EC 5.3.1.9). Catalysed by glucose-6-phosphate isomerase: AXG89_13105; glucose-6-phosphate isomerase, archaeal: AXG89_13670.

Entner-Doudoroff pathway, glucose-6P => glyceraldehyde-3P + pyruvate (module M00008, complete in this genome):
1. beta-D-Glucose 6-phosphate => D-Glucono-1,5-lactone 6-phosphate. Reaction R02736 (AXG89_10370, AXG89_17540, AXG89_22090, AXG89_24230, AXG89_28460), as in step 1 of module M00004.
2. D-Glucono-1,5-lactone 6-phosphate => 6-Phospho-D-gluconate. Reaction R02035 (AXG89_10375, AXG89_10825, AXG89_22820, AXG89_22845, AXG89_26285, AXG89_32280, AXG89_37615), as in step 2 of module M00004.
3. 6-Phospho-D-gluconate => 2-Dehydro-3-deoxy-6-phospho-D-gluconate. 6-Phospho-D-gluconate <=> 2-Dehydro-3-deoxy-6-phospho-D-gluconate + H2O (R02036, EC 4.2.1.12). Catalysed by phosphogluconate dehydratase: AXG89_08560.
4. 2-Dehydro-3-deoxy-6-phospho-D-gluconate <=> D-Glyceraldehyde 3-phosphate + Pyruvate (R05605, EC 4.1.2.14). Catalysed by 2-dehydro-3-deoxyphosphogluconate aldolase / (4S)-4-hydroxy-2-oxoglutarate aldolase: AXG89_08565.

Further reactions:
  D-Fructose 1,6-bisphosphate <=> D-Glyceraldehyde 3-phosphate. D-Fructose 1,6-bisphosphate <=> Glycerone phosphate + D-Glyceraldehyde 3-phosphate (R01068, EC 4.1.2.13). Catalysed by fructose-bisphosphate aldolase, class I: AXG89_34985; fructose-bisphosphate aldolase, class II: AXG89_08970.
  D-Ribose 5-phosphate <=> 5-Phospho-alpha-D-ribose 1-diphosphate. ATP + D-Ribose 5-phosphate <=> AMP + 5-Phospho-alpha-D-ribose 1-diphosphate (R01049, EC 2.7.6.1). Catalysed by ribose-phosphate pyrophosphokinase: AXG89_07300.
  2-Dehydro-3-deoxy-D-gluconate => 2-Dehydro-3-deoxy-6-phospho-D-gluconate. ATP + 2-Dehydro-3-deoxy-D-gluconate <=> ADP + 2-Dehydro-3-deoxy-6-phospho-D-gluconate (R01541, EC 2.7.1.45). Catalysed by 2-dehydro-3-deoxygluconokinase: AXG89_13880.
  D-Xylulose 5-phosphate => D-Glyceraldehyde 3-phosphate. D-Xylulose 5-phosphate + Orthophosphate <=> Acetyl phosphate + D-Glyceraldehyde 3-phosphate + H2O (R01621, EC 4.1.2.9). Catalysed by xylulose-5-phosphate/fructose-6-phosphate phosphoketolase: AXG89_22475.
  D-Fructose 1,6-bisphosphate => D-Fructose 6-phosphate. D-Fructose 1,6-bisphosphate + H2O <=> D-Fructose 6-phosphate + Orthophosphate (R00762, EC 3.1.3.11). Catalysed by fructose-1,6-bisphosphatase I: AXG89_10125.
  alpha-D-Glucose 6-phosphate <=> beta-D-Fructose 6-phosphate (R02740, EC 5.3.1.9). Catalysed by glucose-6-phosphate isomerase: AXG89_13105; glucose-6-phosphate isomerase, archaeal: AXG89_13670.
  D-Gluconic acid => 6-Phospho-D-gluconate. ATP + D-Gluconic acid <=> ADP + 6-Phospho-D-gluconate (R01737, EC 2.7.1.12). Catalysed by gluconokinase: AXG89_08575.
  D-Gluconic acid <=> 2-Keto-D-gluconic acid. D-Gluconic acid + NADP+ <=> 2-Keto-D-gluconic acid + NADPH + H+ (R01739, EC 1.1.1.215). Catalysed by glyoxylate/hydroxypyruvate/2-ketogluconate reductase: AXG89_01155, AXG89_13870.
  D-Gluconic acid => 2-Keto-D-gluconic acid. D-Gluconic acid + FAD <=> 2-Keto-D-gluconic acid + FADH2 (R01741, EC 1.1.99.3). Catalysed by gluconate 2-dehydrogenase alpha chain: AXG89_41335; gluconate 2-dehydrogenase gamma chain: AXG89_41330; gluconate 2-dehydrogenase (acceptor) , cytochrome c subunit: AXG89_15585.
  D-Glucose => D-Glucono-1,5-lactone. D-Glucose + Quinone <=> D-Glucono-1,5-lactone + Hydroquinone (R00305, EC 1.1.5.9). Catalysed by glucose dehydrogenase: AXG89_20175.
  D-Glucono-1,5-lactone => D-Gluconic acid. D-Glucono-1,5-lactone + H2O <=> D-Gluconic acid (R01519, EC 3.1.1.17). Catalysed by gluconolactonase: AXG89_18555, AXG89_40650.
  D-Ribose <=> D-Ribose 5-phosphate. ATP + D-Ribose <=> ADP + D-Ribose 5-phosphate (R01051, EC 2.7.1.15). Catalysed by ribokinase: AXG89_35580, AXG89_37695, AXG89_38750.
  alpha-D-Ribose 1-phosphate <=> D-Ribose 5-phosphate (R01057, EC 5.4.2.2). Catalysed by phosphomannomutase / phosphoglucomutase: AXG89_01800.
  beta-D-Glucose <=> D-Glucono-1,5-lactone. beta-D-Glucose + NAD+ <=> D-Glucono-1,5-lactone + NADH + H+ (R01520, EC 1.1.1.47). Catalysed by glucose 1-dehydrogenase: AXG89_17465.
  beta-D-Glucose <=> D-Glucono-1,5-lactone. beta-D-Glucose + NADP+ <=> D-Glucono-1,5-lactone + NADPH + H+ (R01521, EC 1.1.1.47). Catalysed by glucose 1-dehydrogenase: AXG89_17465.
  2-Deoxy-D-ribose 5-phosphate <=> D-Glyceraldehyde 3-phosphate. 2-Deoxy-D-ribose 5-phosphate <=> D-Glyceraldehyde 3-phosphate + Acetaldehyde (R01066, EC 4.1.2.4). Catalysed by deoxyribose-phosphate aldolase: AXG89_35595.
  Deoxyribose <=> 2-Deoxy-D-ribose 5-phosphate. 2-Deoxy-D-ribose 5-phosphate + ADP <=> Deoxyribose + ATP (R02750, EC 2.7.1.15). Catalysed by ribokinase: AXG89_35580, AXG89_37695, AXG89_38750.
  D-Glucose => D-Glucono-1,5-lactone. D-Glucose + Ubiquinone <=> D-Glucono-1,5-lactone + Ubiquinol (R06620, EC 1.1.5.2). Catalysed by quinoprotein glucose dehydrogenase: AXG89_12085.
  D-Ribose 1,5-bisphosphate => 5-Phospho-alpha-D-ribose 1-diphosphate. D-Ribose 1,5-bisphosphate + ATP <=> 5-Phospho-alpha-D-ribose 1-diphosphate + ADP (R06836, EC 2.7.4.23). Catalysed by ribose 1,5-bisphosphokinase: AXG89_15895.

Compounds on the reference map, across all species:
Pyruvate; D-Glucose; D-Fructose 6-phosphate; D-Ribose 5-phosphate; D-Glyceraldehyde 3-phosphate; 5-Phospho-alpha-D-ribose 1-diphosphate; D-Ribose; 3-Phospho-D-glycerate; D-Glucono-1,5-lactone; D-Ribulose 5-phosphate; 2-Dehydro-3-deoxy-D-gluconate; beta-D-Glucose; D-Xylulose 5-phosphate; D-Gluconic acid; D-Glycerate; D-Erythrose 4-phosphate; 6-Phospho-D-gluconate; D-Fructose 1,6-bisphosphate; D-Glyceraldehyde; alpha-D-Ribose 1-phosphate; 2-Phospho-D-glycerate; alpha-D-Glucose 6-phosphate; 2-Deoxy-D-ribose 1-phosphate; 2-Deoxy-D-ribose 5-phosphate; D-Ribose 1,5-bisphosphate; beta-D-Glucose 6-phosphate; D-Ribulose 1,5-bisphosphate; 6-Phospho-2-dehydro-D-gluconate; D-Glucono-1,5-lactone 6-phosphate; Deoxyribose; Sedoheptulose; 2-Amino-2-deoxy-D-gluconate; 2-Dehydro-3-deoxy-6-phospho-D-gluconate; Sedoheptulose 7-phosphate; D-arabino-Hex-3-ulose 6-phosphate; 2-Keto-D-gluconic acid; D-Glucosaminate-6-phosphate

Modules complete in this genome:
  Pentose phosphate pathway (Pentose phosphate cycle) (M00004)
  PRPP biosynthesis, ribose-5P => PRPP (M00005)
  Pentose phosphate pathway, oxidative phase, glucose-6P => ribulose-5P (M00006)
  Pentose phosphate pathway, non-oxidative phase, fructose-6P => ribose-5P (M00007)
  Entner-Doudoroff pathway, glucose-6P => glyceraldehyde-3P + pyruvate (M00008)

Related pathways:
  Glycolysis / Gluconeogenesis; Pentose and glucuronate interconversions; Galactose metabolism; Purine metabolism; Pyrimidine metabolism; Histidine metabolism; Glyoxylate and dicarboxylate metabolism; Vitamin B6 metabolism
